Cardiolipin Biosynthesis CL(i-12:0/i-19:0/a-21:0/18:2(9Z,11Z)) (SMP0053396, PW054304)

Organism: Homo sapiens
Category: Disease

Summary
Cardiolipin (CL) is an important component of the inner mitochondrial membrane where it constitutes about 20% of the total lipid composition. It is essential for the optimal function of numerous enzymes that are involved in mitochondrial energy metabolism. (Wikipedia) Cardiolipin biosynthesis occurs mainly in the mitochondria, but there also exists an alternative synthesis route for CDP-diacylglycerol that takes place in the endoplasmic reticulum. This second route may supplement this pathway. All membrane-localized enzymes are coloured dark green in the image. First, dihydroxyacetone phosphate (or glycerone phosphate) from glycolysis is used by the cytosolic enzyme glycerol-3-phosphate dehydrogenase [NAD(+)] to synthesize sn-glycerol 3-phosphate. Second, the mitochondrial outer membrane enzyme glycerol-3-phosphate acyltransferase esterifies an acyl-group to the sn-1 position of sn-glycerol 3-phosphate to form 1-acyl-sn-glycerol 3-phosphate (lysophosphatidic acid or LPA). Third, the enzyme 1-acyl-sn-glycerol-3-phosphate acyltransferase converts LPA into phosphatidic acid (PA or 1,2-diacyl-sn-glycerol 3-phosphate) by esterifying an acyl-group to the sn-2 position of the glycerol backbone. PA is then transferred to the inner mitochondrial membrane to continue cardiolipin synthesis. Fourth, magnesium-dependent phosphatidate cytidylyltransferase catalyzes the conversion of PA into CDP-diacylglycerol. Fifth, CDP-diacylglycerol--glycerol-3-phosphate 3-phosphatidyltransferase synthesizes phosphatidylglycerophosphate (PGP). Sixth, phosphatidylglycerophosphatase and protein-tyrosine phosphatase dephosphorylates PGP to form phosphatidylglycerol (PG). Last, cardiolipin synthase catalyzes the synthesis of cardiolipin by transferring a phosphatidyl group from a second CDP-diacylglycerol to PG. It requires a divalent metal cation cofactor. Newly synthesized cardiolipins undergo remodeling, a process carried out by the enzyme tafazzin. A mutated tafazzin gene disrupts this post-synthetic remodeling and causes Barth syndrome (BTHS), an X-linked human disease (PMID: 16973164). BTHS patients seem to lack acyl specificity and consequently, many potential cardiolipin species can exist (PMID: 16226238).

Reactions
1. NADH + Dihydroxyacetone phosphate + Hydrogen Ion => NAD + Glycerol 3-phosphate; catalyst: Glycerol-3-phosphate dehydrogenase [NAD(+)], cytoplasmic (GPD1)
2. Isododecanoyl-CoA + Glycerol 3-phosphate => Coenzyme A + LPA(i-12:0/0:0); catalyst: Glycerol-3-phosphate acyltransferase 1, mitochondrial (GPAM)
3. LPA(i-12:0/0:0) + Isononadecanoyl-CoA => Coenzyme A + PA(i-12:0/i-19:0); catalyst: 1-acyl-sn-glycerol-3-phosphate acyltransferase epsilon (AGPAT5)
4. Cytidine triphosphate + PA(i-12:0/i-19:0) => CDP-DG(i-12:0/i-19:0) + Pyrophosphate; catalyst: Phosphatidate cytidylyltransferase 2 (CDS2); EC 2.7.7.41
5. CDP-DG(i-12:0/i-19:0) + Glycerol 3-phosphate => Cytidine monophosphate + PGP(i-12:0/i-19:0); catalyst: CDP-diacylglycerol--glycerol-3-phosphate 3-phosphatidyltransferase, mitochondrial (PGS1); EC 2.7.8.5
6. Water + PGP(i-12:0/i-19:0) => PG(i-12:0/i-19:0) + Phosphate; catalyst: Phosphatidylglycerophosphatase and protein-tyrosine phosphatase 1 (PTPMT1)
7. PG(i-12:0/i-19:0) + CDP-DG(a-21:0/18:2(9Z,11Z)) => Cytidine monophosphate + CL(i-12:0/i-19:0/a-21:0/18:2(9Z,11Z)); catalyst: Cardiolipin synthase (CRLS1)

Linked pathways
Glycolysis via Dihydroxyacetone phosphate

Proteins
Phosphatidate cytidylyltransferase 2 (CDS2, O95674); Cardiolipin synthase (CRLS1, Q9UJA2); CDP-diacylglycerol--glycerol-3-phosphate 3-phosphatidyltransferase, mitochondrial (PGS1, Q32NB8); Glycerol-3-phosphate acyltransferase 1, mitochondrial (GPAM, Q9HCL2); Glycerol-3-phosphate dehydrogenase [NAD(+)], cytoplasmic (GPD1, P21695); Phosphatidylglycerophosphatase and protein-tyrosine phosphatase 1 (PTPMT1, Q8WUK0); 1-acyl-sn-glycerol-3-phosphate acyltransferase epsilon (AGPAT5, Q9NUQ2)

Metabolites
CDP-DG(a-21:0/18:2(9Z,11Z)); CDP-DG(i-12:0/i-19:0); CL(i-12:0/i-19:0/a-21:0/18:2(9Z,11Z)); Coenzyme A; Cytidine monophosphate; Cytidine triphosphate; Dihydroxyacetone phosphate; Glycerol 3-phosphate; Hydrogen Ion; Isododecanoyl-CoA; Isononadecanoyl-CoA; LPA(i-12:0/0:0); NAD; NADH; PA(i-12:0/i-19:0); PG(i-12:0/i-19:0); PGP(i-12:0/i-19:0); Phosphate; Pyrophosphate; Water

References
PMID 16678169, PMID 21173190, PMID 22409430, PMID 18238778, PMID 16460752, PMID 24549054, PMID 7772607, PMID 14702039, PMID 17974005